A KEGG organism pathway
Organism: Brevundimonas vancanneytii (Prokaryotes > Bacteria > Alphaproteobacteria > Brevundimonas)
Derived from the reference map by orthology, which does not show that the pathway is active here.

Reaction sequence 1
1) D-Fructose 6-phosphate => D-Glucosamine 6-phosphate. L-Glutamine + D-Fructose 6-phosphate <=> L-Glutamate + D-Glucosamine 6-phosphate (R00768, EC 2.6.1.16). Catalysed by glutamine---fructose-6-phosphate transaminase (isomerizing): glmS (NCTC9239_03456).
2) D-Glucosamine 6-phosphate => alpha-D-Glucosamine 1-phosphate. alpha-D-Glucosamine 1-phosphate <=> D-Glucosamine 6-phosphate (R02060, EC 5.4.2.10). Catalysed by phosphoglucosamine mutase: glmM (NCTC9239_03457).
3) alpha-D-Glucosamine 1-phosphate => N-Acetyl-alpha-D-glucosamine 1-phosphate. Acetyl-CoA + alpha-D-Glucosamine 1-phosphate <=> CoA + N-Acetyl-alpha-D-glucosamine 1-phosphate (R05332, EC 2.3.1.157). Catalysed by bifunctional UDP-N-acetylglucosamine pyrophosphorylase / glucosamine-1-phosphate N-acetyltransferase: glmU (NCTC9239_01763).
4) N-Acetyl-alpha-D-glucosamine 1-phosphate => UDP-N-acetyl-alpha-D-glucosamine. UTP + N-Acetyl-alpha-D-glucosamine 1-phosphate <=> Diphosphate + UDP-N-acetyl-alpha-D-glucosamine (R00416, EC 2.7.7.23). Catalysed by bifunctional UDP-N-acetylglucosamine pyrophosphorylase / glucosamine-1-phosphate N-acetyltransferase: glmU.

Reaction sequence 2
1) alpha-D-Glucose => alpha-D-Glucose 6-phosphate. ATP + alpha-D-Glucose <=> ADP + alpha-D-Glucose 6-phosphate (R01786, EC 2.7.1.2). Catalysed by glucokinase: glk (NCTC9239_00347).
2) alpha-D-Glucose 6-phosphate => D-Glucose 1-phosphate. D-Glucose 1-phosphate <=> alpha-D-Glucose 6-phosphate (R00959, EC 5.4.2.2). Catalysed by phosphomannomutase / phosphoglucomutase: algC (NCTC9239_03460).
3) D-Glucose 1-phosphate => UDP-glucose. UTP + D-Glucose 1-phosphate <=> Diphosphate + UDP-glucose (R00289, EC 2.7.7.9). Catalysed by UTP--glucose-1-phosphate uridylyltransferase: gtaB (NCTC9239_03455).

Reaction sequence 3
1) UDP-glucose => UDP-glucuronate. UDP-glucose + H2O + 2 NAD+ <=> UDP-glucuronate + 2 NADH + 2 H+ (R00286, EC 1.1.1.22). Catalysed by UDPglucose 6-dehydrogenase: tuaD (NCTC9239_02795).
2) UDP-glucuronate <=> UDP-D-galacturonate (R01385, EC 5.1.3.6). Catalysed by UDP-glucuronate 4-epimerase: rffG_2 (NCTC9239_03093).

Reaction sequence 4 (genes listed for only part of it)
1) Sedoheptulose 7-phosphate => D-glycero-beta-D-manno-Heptose 7-phosphate. Reaction R05645. No gene is listed for this step.
2) D-glycero-beta-D-manno-Heptose 7-phosphate => D-glycero-beta-D-manno-Heptose 1,7-bisphosphate. ATP + D-glycero-beta-D-manno-Heptose 7-phosphate <=> ADP + D-glycero-beta-D-manno-Heptose 1,7-bisphosphate (R05646, EC 2.7.1.167). Catalysed by D-beta-D-heptose 7-phosphate kinase / D-beta-D-heptose 1-phosphate adenosyltransferase: hldE (NCTC9239_01317).
3) D-glycero-beta-D-manno-Heptose 1,7-bisphosphate => D-glycero-beta-D-manno-Heptose 1-phosphate. D-glycero-beta-D-manno-Heptose 1,7-bisphosphate + H2O <=> D-glycero-beta-D-manno-Heptose 1-phosphate + Orthophosphate (R05647, EC 3.1.3.82). Catalysed by D-glycero-D-manno-heptose 1,7-bisphosphate phosphatase: gmhB (NCTC9239_03184).
4) D-glycero-beta-D-manno-Heptose 1-phosphate => ADP-D-glycero-beta-D-manno-heptose. ATP + D-glycero-beta-D-manno-Heptose 1-phosphate <=> Diphosphate + ADP-D-glycero-beta-D-manno-heptose (R05644, EC 2.7.7.70). Catalysed by D-beta-D-heptose 7-phosphate kinase / D-beta-D-heptose 1-phosphate adenosyltransferase: hldE.
5) ADP-D-glycero-beta-D-manno-heptose <=> ADP-L-glycero-beta-D-manno-heptose (R05176, EC 5.1.3.20). Catalysed by ADP-L-glycero-D-manno-heptose 6-epimerase: hldD (NCTC9239_01318).

Reaction sequence 5 (genes listed for only part of it)
1) D-Ribulose 5-phosphate => D-Arabinose 5-phosphate. D-Arabinose 5-phosphate <=> D-Ribulose 5-phosphate (R01530, EC 5.3.1.13). Catalysed by arabinose-5-phosphate isomerase: kpsF (NCTC9239_02863).
2) D-Arabinose 5-phosphate => 3-Deoxy-D-manno-octulosonate 8-phosphate. 3-Deoxy-D-manno-octulosonate 8-phosphate + Orthophosphate <=> Phosphoenolpyruvate + D-Arabinose 5-phosphate + H2O (R03254, EC 2.5.1.55). Catalysed by 2-dehydro-3-deoxyphosphooctonate aldolase (KDO 8-P synthase): kdsA (NCTC9239_01316).
3) 3-Deoxy-D-manno-octulosonate 8-phosphate => 3-Deoxy-D-manno-octulosonate. Reaction R03350. No gene is listed for this step.
4) 3-Deoxy-D-manno-octulosonate => CMP-3-deoxy-D-manno-octulosonate. CTP + 3-Deoxy-D-manno-octulosonate <=> Diphosphate + CMP-3-deoxy-D-manno-octulosonate (R03351, EC 2.7.7.38). Catalysed by 3-deoxy-manno-octulosonate cytidylyltransferase (CMP-KDO synthetase): kdsB (NCTC9239_00205).

Reaction sequence 6 (genes listed for only part of it)
1) 1,6-Anhydro-N-acetyl-beta-muramate => N-Acetylmuramic acid 6-phosphate. ATP + 1,6-Anhydro-N-acetyl-beta-muramate + H2O <=> ADP + N-Acetylmuramic acid 6-phosphate (R12755, EC 2.7.1.170). Catalysed by anhydro-N-acetylmuramic acid kinase: anmK (NCTC9239_01653).
2) N-Acetylmuramic acid 6-phosphate => N-Acetylmuramate. Reaction R11785. No gene is listed for this step.
3) N-Acetylmuramate => N-Acetylmuramic acid alpha-1-phosphate. N-Acetylmuramate + ATP <=> N-Acetylmuramic acid alpha-1-phosphate + ADP (R11024, EC 2.7.1.221). Catalysed by N-acetylmuramate 1-kinase: NCTC9239_00024.
4) N-Acetylmuramic acid alpha-1-phosphate => UDP-N-acetylmuramate. N-Acetylmuramic acid alpha-1-phosphate + UTP <=> UDP-N-acetylmuramate + Diphosphate (R11025, EC 2.7.7.99). Catalysed by N-acetyl-alpha-D-muramate 1-phosphate uridylyltransferase: galU (NCTC9239_00023).

Reaction sequence 7 (genes listed for only part of it)
1) D-Glucose 1-phosphate => dTDP-glucose. Reaction R02328. No gene is listed for this step.
2) dTDP-glucose => dTDP-4-oxo-6-deoxy-D-glucose. dTDP-glucose <=> dTDP-4-oxo-6-deoxy-D-glucose + H2O (R06513, EC 4.2.1.46). Catalysed by dTDP-glucose 4,6-dehydratase: rffG_1 (NCTC9239_02805).
3) dTDP-4-oxo-6-deoxy-D-glucose <=> dTDP-4-dehydro-beta-L-rhamnose (R06514, EC 5.1.3.13). Catalysed by dTDP-4-dehydrorhamnose 3,5-epimerase: rfbC (NCTC9239_02806).
4) dTDP-4-dehydro-beta-L-rhamnose => dTDP-6-deoxy-beta-L-talose. Reaction R10190 or R02776. No gene is listed for this step.

Further reactions
* UDP-N-acetyl-alpha-D-glucosamine => UDP-N-acetyl-3-(1-carboxyvinyl)-D-glucosamine. Phosphoenolpyruvate + UDP-N-acetyl-alpha-D-glucosamine <=> UDP-N-acetyl-3-(1-carboxyvinyl)-D-glucosamine + Orthophosphate (R00660, EC 2.5.1.7). Catalysed by UDP-N-acetylglucosamine 1-carboxyvinyltransferase: murA (NCTC9239_02154).
* UDP-2-acetamido-2-deoxy-alpha-D-ribo-hex-3-uluronate => UDP-2-acetamido-3-amino-2,3-dideoxy-alpha-D-glucuronate. UDP-2-acetamido-2-deoxy-alpha-D-ribo-hex-3-uluronate + L-Glutamate <=> UDP-2-acetamido-3-amino-2,3-dideoxy-alpha-D-glucuronate + 2-Oxoglutarate (R10141, EC 2.6.1.98). Catalysed by UDP-2-acetamido-2-deoxy-ribo-hexuluronate aminotransferase: arnB_1 (NCTC9239_00301).
* D-Mannose 6-phosphate <=> D-Mannose 1-phosphate (R01818, EC 5.4.2.8). Catalysed by phosphomannomutase / phosphoglucomutase: algC.
* D-glycero-alpha-D-manno-Heptose 1,7-bisphosphate => D-glycero-alpha-D-manno-Heptose 1-phosphate. D-glycero-alpha-D-manno-Heptose 1,7-bisphosphate + H2O <=> D-glycero-alpha-D-manno-Heptose 1-phosphate + Orthophosphate (R09771, EC 3.1.3.83). Catalysed by D-glycero-D-manno-heptose 1,7-bisphosphate phosphatase: gmhB.
* UDP-glucuronate => UDP-D-xylose. UDP-glucuronate <=> UDP-D-xylose + CO2 (R01384, EC 4.1.1.35). Catalysed by UDP-glucuronate decarboxylase: arnA (NCTC9239_01326).
* UDP-glucose <=> UDP-alpha-D-galactose (R00291, EC 5.1.3.2). Catalysed by UDP-glucose 4-epimerase: galE (NCTC9239_02819).
* dTDP-6-deoxy-beta-L-talose <=> dTDP-L-rhamnose (R10279, EC 5.1.3.25). Catalysed by dTDP-L-rhamnose 4-epimerase: strE (NCTC9239_01324).
* alpha-D-Glucose 6-phosphate <=> D-Fructose 6-phosphate (R13199, EC 5.3.1.9). Catalysed by glucose-6-phosphate isomerase: pgi (NCTC9239_03379).
* UDP-glucose => UDP-6-sulfoquinovose. UDP-glucose + Sulfite <=> UDP-6-sulfoquinovose + H2O (R05775, EC 3.13.1.1). Catalysed by UDP-sulfoquinovose synthase: rfbE (NCTC9239_03454).
* N-Acetyl-D-glucosamine => N-Acetyl-alpha-D-glucosamine 1-phosphate. N-Acetyl-D-glucosamine + ATP <=> N-Acetyl-alpha-D-glucosamine 1-phosphate + ADP (R08968, EC 2.7.1.162, 2.7.1.-). Catalysed by N-acetylmuramate 1-kinase: NCTC9239_00024.
* D-Fructose => D-Fructose 6-phosphate. ATP + D-Fructose <=> ADP + D-Fructose 6-phosphate (R00760, EC 2.7.1.4). Catalysed by fructokinase: mak (NCTC9239_00697).

Name of this pathway: Biosynthesis of nucleotide sugars - Brevundimonas vancanneytii
KEGG pathway bvy01250
Class: Pathway map

Modules complete in this genome
* UDP-Glc biosynthesis, Glc => UDP-Glc (M00549)
* UDP-GlcNAc biosynthesis, prokaryotes, Fru-6P => UDP-GlcNAc (M00909)
* UDP-GlcA/GalA biosynthesis, UDP-Glc => UDP-GlcA => UDP-GalA (M00999)
